Cardiolipin Biosynthesis CL(12:0/i-16:0/22:0/25:0) (SMP0268637)

Organism: Mus musculus
Category: Metabolite Pathway / Metabolic

Description:
Cardiolipin (CL) is an important component of the inner mitochondrial membrane where it constitutes about 20% of the total lipid composition. It is essential for the optimal function of numerous enzymes that are involved in mitochondrial energy metabolism (Wikipedia). Cardiolipin biosynthesis occurs mainly in the mitochondria, but there also exists an alternative synthesis route for CDP-diacylglycerol that takes place in the endoplasmic reticulum. This second route may supplement this pathway. All membrane-localized enzymes are coloured dark green in the image. First, dihydroxyacetone phosphate (or glycerone phosphate) from glycolysis is used by the cytosolic enzyme glycerol-3-phosphate dehydrogenase [NAD(+)] to synthesize sn-glycerol 3-phosphate. Second, the mitochondrial outer membrane enzyme glycerol-3-phosphate acyltransferase esterifies an acyl-group to the sn-1 position of sn-glycerol 3-phosphate to form 1-acyl-sn-glycerol 3-phosphate (lysophosphatidic acid or LPA). Third, the enzyme 1-acyl-sn-glycerol-3-phosphate acyltransferase converts LPA into phosphatidic acid (PA or 1,2-diacyl-sn-glycerol 3-phosphate) by esterifying an acyl-group to the sn-2 position of the glycerol backbone. PA is then transferred to the inner mitochondrial membrane to continue cardiolipin synthesis. Fourth, magnesium-dependent phosphatidate cytidylyltransferase catalyzes the conversion of PA into CDP-diacylglycerol. Fifth, CDP-diacylglycerol--glycerol-3-phosphate 3-phosphatidyltransferase synthesizes phosphatidylglycerophosphate (PGP). Sixth, phosphatidylglycerophosphatase and protein-tyrosine phosphatase dephosphorylates PGP to form phosphatidylglycerol (PG). Last, cardiolipin synthase catalyzes the synthesis of cardiolipin by transferring a phosphatidyl group from a second CDP-diacylglycerol to PG. It requires a divalent metal cation cofactor.

Reactions among these elements:
1. Dihydroxyacetone phosphate + NADH => Glycerol 3-phosphate + NAD; enzyme: Glycerol-3-phosphate dehydrogenase [NAD(+)], cytoplasmic (Gpd1)
2. Lauroyl-CoA + Glycerol 3-phosphate => Coenzyme A + LysoPA(12:0/0:0); enzyme: Glycerol-3-phosphate acyltransferase (Gpam), glycerol-3-phosphate acyltransferase

Proteins:
Glycerol-3-phosphate dehydrogenase [NAD(+)], cytoplasmic (Gpd1, P13707); Glycerol-3-phosphate dehydrogenase [NAD(+)], cytoplasmic (Gpd1, Q5DTS5); 1-Acyl-sn-glycerol-3-phosphate acyltransferase epsilon (Agpat5, Q9D1E8); 1-acyl-sn-glycerol-3-phosphate acyltransferase epsilon (Agpat5, Q8CGN6); Phosphatidate cytidylyltransferase 2 (Cds2, Q99L43); Phosphatidate cytidylyltransferase 2 (Cds2, Q6NSU1); CDP-diacylglycerol--glycerol-3-phosphate 3-phosphatidyltransferase, mitochondrial (Pgs1, Q8BHF7); CDP-diacylglycerol--glycerol-3-phosphate 3-phosphatidyltransferase, mitochondrial (Pgs1, Q8R4R7); Phosphatidylglycerophosphatase and protein-tyrosine phosphatase 1 (Ptpmt1, Q66GT5); Phosphatidylglycerophosphatase and protein-tyrosine phosphatase 1 (Ptpmt1, Q9D622); Glycerol-3-phosphate acyltransferase; Cardiolipin synthase

Genes in the diagram:
Gpam, Crls1

Metabolites:
CDP-DG(22:0/25:0); Coenzyme A; Cytidine monophosphate; Cytidine triphosphate; Dihydroxyacetone phosphate; Glycerol 3-phosphate; Hydrogen Ion; Isohexadecanoyl-CoA; Lauroyl-CoA; LysoPA(12:0/0:0); NAD; NADH; PG(16:0/16:0); Phosphate; Pyrophosphate; Water

References:
PMID 3027100, PMID 3755721, PMID 3015943, PMID 1721057, PMID 16682971, PMID 16141072